One subsystem of LPlantarum (Anna-cell/mimeco), a genome-scale metabolic model of an organism or community that the file does not name: 9 reactions and 6 genes.

reaction | equation | compartment | EC | gene rule | PMID
Acetyl-CoA:acetyl-CoA C-acetyltransferase | 2 Acetyl-CoA ⇌ CoA + Acetoacetyl-CoA | cytosol | 2.3.1.16, 2.3.1.9 | - | -
acetyl-CoA:acetoacetyl-CoA C-acetyltransferase (thioester-hydrolysing, carboxymethyl-forming) | H2O + Acetyl-CoA + Acetoacetyl-CoA → H+ + CoA + HMG-CoA | cytosol | 2.3.3.10, 4.1.3.5 | WP_013355614.1 | -
(R)-Mevalonate:NADP+ oxidoreductase (CoA acylating) | 2 H+ + 2 NADPH + HMG-CoA → 2 NADP + CoA + Mevalonic acid | cytosol | 1.1.1.34 | WP_003642009.1 | -
ATP:(R)-mevalonate 5-phosphotransferase | ATP + Mevalonic acid → H+ + ADP + 5-phosphomevalonate | cytosol | 2.7.1.36 | WP_003640469.1 | -
ATP:(R)-5-phosphomevalonate phosphotransferase | H+ + ATP + 5-phosphomevalonate ⇌ ADP + 5-diphosphomevalonate | cytosol | 2.7.4.2 | WP_003644360.1 | -
ATP:(R)-5-diphosphomevalonate carboxy-lyase (adding ATP; isopentenyl-diphosphate-forming) | ATP + 5-diphosphomevalonate → Phosphate + CO2 + ADP + Isopentenyldiphosphate | cytosol | 4.1.1.33 | WP_003644361.1 | -
Isopentenyl-diphosphate delta3-delta2-isomerase | Isopentenyldiphosphate ⇌ DMAPP | cytosol | 5.3.3.2 | WP_013355515.1 | -
butanoyl-CoA:acetyl-CoA C-butanoyltransferase | Acetyl-CoA + Butyryl-CoA ⇌ CoA + 3-Oxohexanoyl-CoA | cytosol | 2.3.1.16, 2.3.1.9 | - | -
Isopentenyl phosphate isomerase | Isopentenyl phosphate ⇌ DMAP | cytosol | 5.3.3.2 | WP_013355515.1 | -

Subsystem: mevalonate pathway I